Pathway: Nucleotide metabolism - Thermoactinomyces vulgaris
KEGG pathway tvu01232
Organism: Thermoactinomyces vulgaris (Prokaryotes > Bacteria > Bacilli > Thermoactinomyces)
The steps and any description are KEGG's general ones. This genome's genes are matched to them by orthology.
Class: Pathway map

## Deoxyribonucleotide biosynthesis, ADP/GDP/CDP/UDP => dATP/dGTP/dCTP/dUTP (module M00053, complete in this genome)
1) ADP => dADP. dADP + Thioredoxin disulfide + H2O <=> Thioredoxin + ADP (R02017, EC 1.17.4.1). Catalysed by ribonucleoside-diphosphate reductase alpha chain: AB849_011690, AB849_012670; ribonucleoside-diphosphate reductase beta chain: AB849_000040, AB849_010040, AB849_011685, AB849_013210.
2) dADP <=> dATP. ATP + dADP <=> ADP + dATP (R01137, EC 2.7.4.6). Catalysed by nucleoside-diphosphate kinase: AB849_011960.
3) New starting compound: GDP => dGDP. dGDP + Thioredoxin disulfide + H2O <=> GDP + Thioredoxin (R02019, EC 1.17.4.1). Catalysed by ribonucleoside-diphosphate reductase alpha chain: AB849_011690, AB849_012670; ribonucleoside-diphosphate reductase beta chain: AB849_000040, AB849_010040, AB849_011685, AB849_013210.
4) dGDP <=> dGTP. ATP + dGDP <=> ADP + dGTP (R01857, EC 2.7.4.6). Catalysed by nucleoside-diphosphate kinase: AB849_011960.
5) New starting compound: CDP => dCDP. dCDP + Thioredoxin disulfide + H2O <=> Thioredoxin + CDP (R02024, EC 1.17.4.1). Catalysed by ribonucleoside-diphosphate reductase alpha chain: AB849_011690, AB849_012670; ribonucleoside-diphosphate reductase beta chain: AB849_000040, AB849_010040, AB849_011685, AB849_013210.
6) dCDP <=> dCTP. ATP + dCDP <=> ADP + dCTP (R02326, EC 2.7.4.6). Catalysed by nucleoside-diphosphate kinase: AB849_011960.
7) New starting compound: UDP <=> dUDP. dUDP + Thioredoxin disulfide + H2O <=> Thioredoxin + UDP (R02018, EC 1.17.4.1). Catalysed by ribonucleoside-diphosphate reductase alpha chain: AB849_011690, AB849_012670; ribonucleoside-diphosphate reductase beta chain: AB849_000040, AB849_010040, AB849_011685, AB849_013210.
8) dUDP <=> dUTP. ATP + dUDP <=> ADP + dUTP (R02331, EC 2.7.4.6). Catalysed by nucleoside-diphosphate kinase: AB849_011960.

## Guanine ribonucleotide biosynthesis, IMP => GDP,GTP (module M00050, complete in this genome)
1) IMP => Xanthosine 5'-phosphate. IMP + NAD+ + H2O <=> Xanthosine 5'-phosphate + NADH + H+ (R01130, EC 1.1.1.205). Catalysed by IMP dehydrogenase: guaB (AB849_004820).
2) Xanthosine 5'-phosphate => GMP. ATP + Xanthosine 5'-phosphate + Ammonia <=> AMP + Diphosphate + GMP (R01230, EC 6.3.5.2). Catalysed by GMP synthase (glutamine-hydrolysing): guaA (AB849_003085). Alternatively: ATP + Xanthosine 5'-phosphate + L-Glutamine + H2O <=> AMP + Diphosphate + GMP + L-Glutamate (R01231, EC 6.3.5.2). Catalysed by GMP synthase (glutamine-hydrolysing): guaA.
3) GMP <=> GDP. ATP + GMP <=> ADP + GDP (R00332, EC 2.7.4.8). Catalysed by guanylate kinase: AB849_009695.
4) GDP <=> GTP. ATP + GDP <=> ADP + GTP (R00330, EC 2.7.4.6). Catalysed by nucleoside-diphosphate kinase: AB849_011960.

## Pyrimidine ribonucleotide biosynthesis, UMP => UDP/UTP,CDP/CTP (module M00052, complete in this genome)
1) UMP <=> UDP. ATP + UMP <=> ADP + UDP (R00158, EC 2.7.4.22). Catalysed by uridylate kinase: AB849_010170.
2) UDP <=> UTP. ATP + UDP <=> ADP + UTP (R00156, EC 2.7.4.6). Catalysed by nucleoside-diphosphate kinase: AB849_011960.
3) UTP => CTP. ATP + UTP + Ammonia <=> ADP + Orthophosphate + CTP (R00571, EC 6.3.4.2). Catalysed by CTP synthase: AB849_005215. Alternatively: ATP + UTP + L-Glutamine + H2O <=> ADP + Orthophosphate + CTP + L-Glutamate (R00573, EC 6.3.4.2). Catalysed by CTP synthase: AB849_005215.
4) CTP <=> CDP. ATP + CDP <=> ADP + CTP (R00570, EC 2.7.4.6). Catalysed by nucleoside-diphosphate kinase: AB849_011960.

## Adenine ribonucleotide biosynthesis, IMP => ADP,ATP (module M00049, complete in this genome)
1) IMP => N6-(1,2-Dicarboxyethyl)-AMP. GTP + IMP + L-Aspartate <=> GDP + Orthophosphate + N6-(1,2-Dicarboxyethyl)-AMP (R01135, EC 6.3.4.4). Catalysed by adenylosuccinate synthase: AB849_004995.
2) N6-(1,2-Dicarboxyethyl)-AMP => AMP. N6-(1,2-Dicarboxyethyl)-AMP <=> Fumarate + AMP (R01083, EC 4.3.2.2). Catalysed by adenylosuccinate lyase: purB (AB849_003040).
3) AMP <=> ADP. ATP + AMP <=> 2 ADP (R00127, EC 2.7.4.3). Catalysed by adenylate kinase: AB849_003850.
4) ADP <=> ATP. ATP + NDP <=> ADP + Nucleoside triphosphate (R00331, EC 2.7.4.6). Catalysed by nucleoside-diphosphate kinase: AB849_011960.

## Pyrimidine deoxyribonucleotide biosynthesis, UDP => dTTP (module M00938, partly present)
1) UDP <=> dUDP. Reaction R02018 (AB849_011690, AB849_012670, AB849_000040, AB849_010040, AB849_011685, AB849_013210), as in step 7 of module M00053.
2) dUDP <=> dUTP. Reaction R02331 (AB849_011960), as in step 8 of module M00053.
3) dUTP => dUMP. dUTP + H2O <=> dUMP + Diphosphate (R02100, EC 3.6.1.23). Catalysed by dUTP diphosphatase: AB849_010395.
4) dUMP => dTMP. Reaction R02101 or R06613. No gene is listed for this step.
5) dTMP => dTDP. ATP + dTMP <=> ADP + dTDP (R02094, EC 2.7.4.9). Catalysed by dTMP kinase: AB849_004460.
6) dTDP <=> dTTP. ATP + dTDP <=> ADP + dTTP (R02093, EC 2.7.4.6). Catalysed by nucleoside-diphosphate kinase: AB849_011960.

## Further reactions
* Adenosine => Inosine. Adenosine + H2O <=> Inosine + Ammonia (R01560, EC 3.5.4.4). Catalysed by purine-nucleoside/S-methyl-5'-thioadenosine phosphorylase / adenosine deaminase: pgeF (AB849_009550).
* Inosine <=> Hypoxanthine. Inosine + Orthophosphate <=> Hypoxanthine + alpha-D-Ribose 1-phosphate (R01863, EC 2.4.2.1). Catalysed by purine-nucleoside phosphorylase: AB849_012280; purine-nucleoside phosphorylase: deoD (AB849_011005); purine-nucleoside/S-methyl-5'-thioadenosine phosphorylase / adenosine deaminase: pgeF.
* Guanosine <=> Guanine. Guanosine + Orthophosphate <=> Guanine + alpha-D-Ribose 1-phosphate (R02147, EC 2.4.2.1). Catalysed by purine-nucleoside phosphorylase: AB849_012280; purine-nucleoside phosphorylase: deoD; purine-nucleoside/S-methyl-5'-thioadenosine phosphorylase / adenosine deaminase: pgeF.
* Adenine <=> AMP. AMP + Diphosphate <=> Adenine + 5-Phospho-alpha-D-ribose 1-diphosphate (R00190, EC 2.4.2.7). Catalysed by adenine phosphoribosyltransferase: AB849_012815.
* Adenine => Hypoxanthine. Adenine + H2O <=> Hypoxanthine + Ammonia (R01244, EC 3.5.4.2). Catalysed by adenine deaminase: AB849_002975.
* Hypoxanthine => IMP. IMP + Diphosphate <=> Hypoxanthine + 5-Phospho-alpha-D-ribose 1-diphosphate (R01132, EC 2.4.2.8). Catalysed by hypoxanthine phosphoribosyltransferase: hpt (AB849_004255).
* dGTP => Deoxyguanosine. dGTP + H2O <=> Deoxyguanosine + Triphosphate (R01856, EC 3.1.5.1). Catalysed by dGTPase: dgt (AB849_012770).
* Deoxyguanosine <=> Guanine. Deoxyguanosine + Orthophosphate <=> Guanine + 2-Deoxy-D-ribose 1-phosphate (R01969, EC 2.4.2.1). Catalysed by purine-nucleoside phosphorylase: AB849_012280; purine-nucleoside phosphorylase: deoD.
* Guanine => GMP. GMP + Diphosphate <=> Guanine + 5-Phospho-alpha-D-ribose 1-diphosphate (R01229, EC 2.4.2.22, 2.4.2.8). Catalysed by hypoxanthine phosphoribosyltransferase: hpt; xanthine phosphoribosyltransferase: AB849_010640.
* dGMP <=> dGDP. ATP + dGMP <=> ADP + dGDP (R02090, EC 2.7.4.8). Catalysed by guanylate kinase: AB849_009695.
* Uracil => UMP. UMP + Diphosphate <=> Uracil + 5-Phospho-alpha-D-ribose 1-diphosphate (R00966, EC 2.4.2.9). Catalysed by uracil phosphoribosyltransferase: AB849_005350; pyrimidine operon attenuation protein / uracil phosphoribosyltransferase: pyrR (AB849_009605).
* Uridine => UMP. ATP + Uridine <=> ADP + UMP (R00964, EC 2.7.1.48). Catalysed by uridine kinase: AB849_006935.
* Uridine => UMP. GTP + Uridine <=> GDP + UMP (R00968, EC 2.7.1.48). Catalysed by uridine kinase: AB849_006935.
* Uridine <=> Uracil. Uridine + Orthophosphate <=> Uracil + alpha-D-Ribose 1-phosphate (R01876, EC 2.4.2.2). Catalysed by pyrimidine-nucleoside phosphorylase: AB849_009235.
* Cytidine => CMP. ATP + Cytidine <=> ADP + CMP (R00513, EC 2.7.1.48). Catalysed by uridine kinase: AB849_006935.
* CMP <=> CDP. ATP + CMP <=> ADP + CDP (R00512, EC 2.7.4.25). Catalysed by CMP/dCMP kinase: AB849_012060.
* Cytidine => CMP. GTP + Cytidine <=> GDP + CMP (R00517, EC 2.7.1.48). Catalysed by uridine kinase: AB849_006935.
* Cytidine => Uridine. Cytidine + H2O <=> Uridine + Ammonia (R01878, EC 3.5.4.5). Catalysed by cytidine deaminase: AB849_009245.
* Cytidine <=> Cytosine. Cytidine + Orthophosphate <=> Cytosine + alpha-D-Ribose 1-phosphate (R02296, EC 2.4.2.2). Catalysed by pyrimidine-nucleoside phosphorylase: AB849_009235.
* dUMP => dUDP. ATP + dUMP <=> ADP + dUDP (R02098, EC 2.7.4.9). Catalysed by dTMP kinase: AB849_004460.
* Deoxyuridine => dUMP. ATP + Deoxyuridine <=> ADP + dUMP (R02099, EC 2.7.1.21). Catalysed by thymidine kinase: AB849_005285.
* dCMP <=> dCDP. ATP + dCMP <=> ADP + dCDP (R01665, EC 2.7.4.25). Catalysed by CMP/dCMP kinase: AB849_012060.
* Deoxycytidine => Deoxyuridine. Deoxycytidine + H2O <=> Deoxyuridine + Ammonia (R02485, EC 3.5.4.5). Catalysed by cytidine deaminase: AB849_009245.
* dCTP => dUTP. dCTP + H2O <=> dUTP + Ammonia (R02325, EC 3.5.4.13). Catalysed by dCTP deaminase: AB849_008655.
* Thymidine => dTMP. ATP + Thymidine <=> ADP + dTMP (R01567, EC 2.7.1.21). Catalysed by thymidine kinase: AB849_005285.
* Thymidine <=> Thymine. Thymidine + Orthophosphate <=> Thymine + 2-Deoxy-D-ribose 1-phosphate (R01570, EC 2.4.2.2). Catalysed by pyrimidine-nucleoside phosphorylase: AB849_009235.
* dTTP => dTMP. dTTP + H2O <=> dTMP + Diphosphate (R11323, EC 3.6.1.-). Catalysed by nucleoside triphosphate pyrophosphatase: AB849_013030.
* Adenosine <=> Adenine. Adenosine + Orthophosphate <=> Adenine + alpha-D-Ribose 1-phosphate (R01561, EC 2.4.2.1). Catalysed by purine-nucleoside phosphorylase: AB849_012280; purine-nucleoside phosphorylase: deoD; purine-nucleoside/S-methyl-5'-thioadenosine phosphorylase / adenosine deaminase: pgeF.
* Xanthine => Xanthosine 5'-phosphate. Xanthosine 5'-phosphate + Diphosphate <=> Xanthine + 5-Phospho-alpha-D-ribose 1-diphosphate (R02142, EC 2.4.2.22, 2.4.2.8). Catalysed by hypoxanthine phosphoribosyltransferase: hpt; xanthine phosphoribosyltransferase: AB849_010640.
* Xanthosine <=> Xanthine. Xanthosine + Orthophosphate <=> Xanthine + alpha-D-Ribose 1-phosphate (R02297, EC 2.4.2.1). Catalysed by purine-nucleoside phosphorylase: AB849_012280; purine-nucleoside phosphorylase: deoD.
* UTP => UMP. UTP + H2O <=> UMP + Diphosphate (R00662, EC 3.6.1.-). Catalysed by nucleoside triphosphate pyrophosphatase: AB849_013030.
* CTP => CMP. CTP + H2O <=> CMP + Diphosphate (R00515, EC 3.6.1.-). Catalysed by nucleoside triphosphate pyrophosphatase: AB849_013030.
* XTP => Xanthosine 5'-phosphate. XTP + H2O <=> Xanthosine 5'-phosphate + Diphosphate (R02720, EC 3.6.1.66). Catalysed by XTP/dITP diphosphohydrolase: AB849_000220, AB849_005895.
* dIDP <=> dITP. ATP + dIDP <=> ADP + dITP (R03530, EC 2.7.4.6). Catalysed by nucleoside-diphosphate kinase: AB849_011960.
* dITP => 2'-Deoxyinosine 5'-phosphate. dITP + H2O <=> 2'-Deoxyinosine 5'-phosphate + Diphosphate (R03531, EC 3.6.1.66). Catalysed by XTP/dITP diphosphohydrolase: AB849_000220, AB849_005895.
* Deoxyinosine <=> Hypoxanthine. Deoxyinosine + Orthophosphate <=> Hypoxanthine + 2-Deoxy-D-ribose 1-phosphate (R02748, EC 2.4.2.1). Catalysed by purine-nucleoside phosphorylase: AB849_012280; purine-nucleoside phosphorylase: deoD.
* XTP => XDP. XTP + H2O <=> XDP + Orthophosphate (R12589, EC 3.6.1.73). Catalysed by inosine/xanthosine triphosphatase: AB849_005825.
* ITP => IDP. ITP + H2O <=> IDP + Orthophosphate (R00719, EC 3.6.1.73). Catalysed by inosine/xanthosine triphosphatase: AB849_005825.
* IDP <=> ITP. ATP + IDP <=> ADP + ITP (R00722, EC 2.7.4.6). Catalysed by nucleoside-diphosphate kinase: AB849_011960.
* dAMP <=> dADP. ATP + dAMP <=> ADP + dADP (R01547, EC 2.7.4.3). Catalysed by adenylate kinase: AB849_003850.
* Deoxyadenosine <=> Adenine. Deoxyadenosine + Orthophosphate <=> Adenine + 2-Deoxy-D-ribose 1-phosphate (R02557, EC 2.4.2.1). Catalysed by purine-nucleoside phosphorylase: AB849_012280; purine-nucleoside phosphorylase: deoD.

## Modules complete in this genome
* Adenine ribonucleotide biosynthesis, IMP => ADP,ATP (M00049)
* Guanine ribonucleotide biosynthesis, IMP => GDP,GTP (M00050)
* Pyrimidine ribonucleotide biosynthesis, UMP => UDP/UTP,CDP/CTP (M00052)
* Deoxyribonucleotide biosynthesis, ADP/GDP/CDP/UDP => dATP/dGTP/dCTP/dUTP (M00053)
